One subsystem of GCA_000156175.1 (dienerlab/2026_strain_course), a genome-scale metabolic model of an organism or community that the file does not name: 38 reactions and 9 genes.

1. 2-phospho-D-glycerate hydro-lyase (phosphoenolpyruvate-forming), EC 4.2.1.11
   2-Phospho-D-glycerate ⇌ H2O + Phosphoenolpyruvate  (cytosol)

2. ATP:pyruvate 2-O-phosphotransferase, EC 2.7.1.40
   H+ + ADP + Phosphoenolpyruvate → ATP + Pyruvate  (cytosol)
   Genes: GG692711_1_49

3. GTP:pyruvate 2-O-phosphotransferase, EC 2.7.1.40
   H+ + Phosphoenolpyruvate + GDP → Pyruvate + GTP  (cytosol)
   Genes: GG692711_1_49

4. CTP:pyruvate 2-O-phosphotransferase, EC 2.7.1.40
   H+ + Phosphoenolpyruvate + CDP → Pyruvate + CTP  (cytosol)
   Genes: GG692711_1_49

5. CTP:D-fructose-6-phosphate 1-phosphotransferase, EC 2.7.1.11
   CTP + D-fructose-6-phosphate → H+ + CDP + D-fructose-1,6-bisphosphate  (cytosol)
   Genes: GG692710_1_88

6. D-fructose-1,6-bisphosphate D-glyceraldehyde-3-phosphate-lyase (glycerone-phosphate-forming), EC 4.1.2.13
   D-fructose-1,6-bisphosphate ⇌ Glycerone-phosphate + Glyceraldehyde3-phosphate  (cytosol)
   Genes: GG692710_1_905 or GG692711_1_189

7. D-glyceraldehyde-3-phosphate aldose-ketose-isomerase, EC 5.3.1.1
   Glyceraldehyde3-phosphate ⇌ Glycerone-phosphate  (cytosol)
   Genes: GG692710_1_1251

8. Sedoheptulose 1,7-bisphosphate D-glyceraldehyde-3-phosphate-lyase, EC 4.1.2.13
   Sedoheptulose 1,7-bisphosphate ⇌ Glycerone-phosphate + D-Erythrose4-phosphate  (cytosol)
   Genes: GG692710_1_905 or GG692711_1_189

9. D-Fructose 1-phosphate D-glyceraldehyde-3-phosphate-lyase, EC 4.1.2.13
   D-fructose-1-phosphate ⇌ Glycerone-phosphate + D-Glyceraldehyde  (cytosol)
   Genes: GG692710_1_905 or GG692711_1_189

10. beta-D-fructose-1,6-bisphosphate D-glyceraldehyde-3-phosphate-lyase (glycerone-phosphate-forming), EC 4.1.2.13
   1,6-di-O-phosphonato-beta-D-fructofuranose ⇌ Glycerone-phosphate + Glyceraldehyde3-phosphate  (cytosol)
   Genes: GG692710_1_905 or GG692711_1_189

11. D-Glyceraldehyde-3-phosphate:NAD+ oxidoreductase(phosphorylating), EC 1.2.1.12
   Phosphate + NAD + Glyceraldehyde3-phosphate ⇌ H+ + NADH + 1,3-Bisphospho-D-glycerate  (cytosol)
   Genes: GG692710_1_1249

12. ATP:3-phospho-D-glycerate 1-phosphotransferase, EC 2.7.2.3
   ATP + 3-Phosphoglycerate ⇌ ADP + 1,3-Bisphospho-D-glycerate  (cytosol)
   Genes: GG692710_1_1250

13. CTP:Sedoheptulose 7-phosphate 1-phosphotransferase, EC 2.7.1.11
   CTP + Sedoheptulose7-phosphate → H+ + CDP + Sedoheptulose 1,7-bisphosphate  (cytosol)
   Genes: GG692710_1_88

14. CTP:D-Tagatose 6-phosphate 1-phosphotransferase, EC 2.7.1.11
   CTP + D-Tagatose 6-phosphate → H+ + CDP + D-Tagatose 1,6-biphosphate  (cytosol)
   Genes: GG692710_1_88

15. CTP:D-fructose-6-phosphate 1-phosphotransferase, EC 2.7.1.11
   CTP + 6-O-phosphonato-beta-D-fructofuranose → H+ + CDP + 1,6-di-O-phosphonato-beta-D-fructofuranose  (cytosol)
   Genes: GG692710_1_88

16. UTP:pyruvate 2-O-phosphotransferase, EC 2.7.1.40
   H+ + UDP + Phosphoenolpyruvate → UTP + Pyruvate  (cytosol)
   Genes: GG692711_1_49

17. UTP:D-fructose-6-phosphate 1-phosphotransferase, EC 2.7.1.11
   UTP + D-fructose-6-phosphate → H+ + UDP + D-fructose-1,6-bisphosphate  (cytosol)
   Genes: GG692710_1_88

18. UTP:Sedoheptulose 7-phosphate 1-phosphotransferase, EC 2.7.1.11
   UTP + Sedoheptulose7-phosphate → H+ + UDP + Sedoheptulose 1,7-bisphosphate  (cytosol)
   Genes: GG692710_1_88

19. UTP:D-Tagatose 6-phosphate 1-phosphotransferase, EC 2.7.1.11
   UTP + D-Tagatose 6-phosphate → H+ + UDP + D-Tagatose 1,6-biphosphate  (cytosol)
   Genes: GG692710_1_88

20. UTP:D-fructose-6-phosphate 1-phosphotransferase, EC 2.7.1.11
   UTP + 6-O-phosphonato-beta-D-fructofuranose → H+ + UDP + 1,6-di-O-phosphonato-beta-D-fructofuranose  (cytosol)
   Genes: GG692710_1_88

21. ITP:pyruvate 2-O-phosphotransferase, EC 2.7.1.40
   H+ + Phosphoenolpyruvate + IDP → Pyruvate + ITP  (cytosol)
   Genes: GG692711_1_49

22. ITP:D-fructose-6-phosphate 1-phosphotransferase, EC 2.7.1.11
   ITP + D-fructose-6-phosphate → H+ + IDP + D-fructose-1,6-bisphosphate  (cytosol)
   Genes: GG692710_1_88

23. ITP:Sedoheptulose 7-phosphate 1-phosphotransferase, EC 2.7.1.11
   ITP + Sedoheptulose7-phosphate → H+ + IDP + Sedoheptulose 1,7-bisphosphate  (cytosol)
   Genes: GG692710_1_88

24. ITP:D-Tagatose 6-phosphate 1-phosphotransferase, EC 2.7.1.11
   ITP + D-Tagatose 6-phosphate → H+ + IDP + D-Tagatose 1,6-biphosphate  (cytosol)
   Genes: GG692710_1_88

25. ITP:D-fructose-6-phosphate 1-phosphotransferase, EC 2.7.1.11
   ITP + 6-O-phosphonato-beta-D-fructofuranose → H+ + IDP + 1,6-di-O-phosphonato-beta-D-fructofuranose  (cytosol)
   Genes: GG692710_1_88

26. dATP:pyruvate 2-O-phosphotransferase, EC 2.7.1.40
   H+ + Phosphoenolpyruvate + dADP → Pyruvate + dATP  (cytosol)
   Genes: GG692711_1_49

27. dGTP:pyruvate 2-O-phosphotransferase, EC 2.7.1.40
   H+ + Phosphoenolpyruvate + dGDP → Pyruvate + dGTP  (cytosol)
   Genes: GG692711_1_49

28. NTP:pyruvate O2-phosphotransferase, EC 2.7.1.40
   H+ + Phosphoenolpyruvate + NDP → Pyruvate + NTP  (cytosol)
   Genes: GG692711_1_49

29. D-glucose-6-phosphate aldose-ketose-isomerase, EC 5.3.1.9
   D-glucose-6-phosphate ⇌ D-fructose-6-phosphate  (cytosol)
   Genes: GG692710_1_653

30. ATP:D-fructose-6-phosphate 1-phosphotransferase, EC 2.7.1.11
   ATP + D-fructose-6-phosphate → H+ + ADP + D-fructose-1,6-bisphosphate  (cytosol)
   Genes: GG692710_1_88

31. beta-D-Glucose 6-phosphate ketol-isomerase, EC 5.3.1.9
   beta-D-Glucose 6-phosphate ⇌ D-fructose-6-phosphate  (cytosol)
   Genes: GG692710_1_653

32. 2-Phospho-D-glycerate 2,3-phosphomutase, EC 5.4.2.12
   2-Phospho-D-glycerate ⇌ 3-Phosphoglycerate  (cytosol)
   Genes: GG692710_1_1252

33. ATP:Sedoheptulose 7-phosphate 1-phosphotransferase, EC 2.7.1.11
   ATP + Sedoheptulose7-phosphate → H+ + ADP + Sedoheptulose 1,7-bisphosphate  (cytosol)
   Genes: GG692710_1_88

34. alpha-D-Glucose 6-phosphate ketol-isomerase, EC 5.3.1.9
   D-glucose-6-phosphate ⇌ beta-D-Glucose 6-phosphate  (cytosol)
   Genes: GG692710_1_653

35. ATP:D-tagatose-6-phosphate 1-phosphotransferase, EC 2.7.1.11
   ATP + D-Tagatose 6-phosphate → H+ + ADP + D-Tagatose 1,6-biphosphate  (cytosol)
   Genes: GG692710_1_88

36. 3-Phospho-D-erythronate hydro-lyase, EC 4.2.1.11
   3-Phospho-D-erythronate ⇌ H2O + Phosphoenol-4-deoxy-3-tetrulosonate  (cytosol)

37. alpha-D-Glucose 6-phosphate ketol-isomerase, EC 5.3.1.9
   6-O-phosphonato-alpha-D-glucopyranose ⇌ 6-O-phosphonato-beta-D-fructofuranose  (cytosol)
   Genes: GG692710_1_653

38. ATP:D-fructose-6-phosphate 1-phosphotransferase, EC 2.7.1.11
   ATP + 6-O-phosphonato-beta-D-fructofuranose → H+ + ADP + 1,6-di-O-phosphonato-beta-D-fructofuranose  (cytosol)
   Genes: GG692710_1_88

Genes: GG692711_1_49, GG692710_1_88, GG692710_1_653, GG692710_1_1251, GG692710_1_1249, GG692710_1_905, GG692711_1_189, GG692710_1_1250, GG692710_1_1252

Subsystem: glycolysis III (from glucose)